Pathway: Cysteine and methionine metabolism - Streptococcus suis S735 (serotype 2)
KEGG pathway sup00270
Organism: Streptococcus suis S735 (serotype 2) (Prokaryotes > Bacteria > Bacilli > Streptococcus)
Genes are placed on KEGG's reference pathway by orthology. The organism may not use every step.
Class: Metabolism > Amino acid metabolism

## Methionine biosynthesis, aspartate => homoserine => methionine (module M00017, complete in this genome)
1) L-Aspartate => 4-Phospho-L-aspartate. ATP + L-Aspartate <=> ADP + 4-Phospho-L-aspartate (R00480, EC 2.7.2.4). Catalysed by aspartate kinase: YYK_07730.
2) 4-Phospho-L-aspartate => L-Aspartate 4-semialdehyde. L-Aspartate 4-semialdehyde + Orthophosphate + NADP+ <=> 4-Phospho-L-aspartate + NADPH + H+ (R02291, EC 1.2.1.11). Catalysed by aspartate-semialdehyde dehydrogenase: YYK_03190.
3) L-Aspartate 4-semialdehyde <=> L-Homoserine. L-Homoserine + NAD+ <=> L-Aspartate 4-semialdehyde + NADH + H+ (R01773, EC 1.1.1.3). Catalysed by homoserine dehydrogenase: YYK_03575. Alternatively: L-Homoserine + NADP+ <=> L-Aspartate 4-semialdehyde + NADPH + H+ (R01775, EC 1.1.1.3). Catalysed by homoserine dehydrogenase: YYK_03575.
4) L-Homoserine <=> O-Succinyl-L-homoserine. Succinyl-CoA + L-Homoserine <=> CoA + O-Succinyl-L-homoserine (R01777, EC 2.3.1.46). Catalysed by homoserine O-succinyltransferase/O-acetyltransferase: YYK_05425.
5) O-Succinyl-L-homoserine => L-Cystathionine. O-Succinyl-L-homoserine + L-Cysteine <=> L-Cystathionine + Succinate (R03260, EC 2.5.1.48). Catalysed by cystathionine gamma-synthase: YYK_06545.
6) From the product of step 3: L-Homoserine => O-Phospho-L-homoserine. ATP + L-Homoserine <=> ADP + O-Phospho-L-homoserine (R01771, EC 2.7.1.39). Catalysed by homoserine kinase: YYK_03580.
7) O-Phospho-L-homoserine => L-Cystathionine. Reaction R13363. No gene is listed for this step.
8) L-Cystathionine => L-Homocysteine. L-Cystathionine + H2O <=> L-Homocysteine + Ammonia + Pyruvate (R01286, EC 4.4.1.13). Catalysed by cysteine-S-conjugate beta-lyase: YYK_06540.
9) L-Homocysteine => L-Methionine. 5-Methyltetrahydropteroyltri-L-glutamate + L-Homocysteine <=> Tetrahydropteroyltri-L-glutamate + L-Methionine (R04405, EC 2.1.1.14). Catalysed by 5-methyltetrahydropteroyltriglutamate--homocysteine methyltransferase: YYK_07570.

## Cysteine biosynthesis, serine => cysteine (module M00021, complete in this genome)
1) L-Serine <=> O-Acetyl-L-serine. L-Serine + Acetyl-CoA <=> O-Acetyl-L-serine + CoA (R00586, EC 2.3.1.30). Catalysed by serine O-acetyltransferase: YYK_08265.
2) O-Acetyl-L-serine + Hydrogen sulfide => L-Cysteine. O-Acetyl-L-serine + Hydrogen sulfide <=> L-Cysteine + Acetate (R00897, EC 2.5.1.47). Catalysed by cysteine synthase: YYK_01870.

## Cysteine biosynthesis, methionine => cysteine (module M00609, partly present)
1) L-Methionine => S-Adenosyl-L-methionine. Orthophosphate + Diphosphate + S-Adenosyl-L-methionine <=> ATP + L-Methionine + H2O (R00177, EC 2.5.1.6). Catalysed by S-adenosylmethionine synthetase: YYK_06840.
2) S-Adenosyl-L-methionine => S-Adenosyl-L-homocysteine. Reaction R10404. No gene is listed for this step.
3) S-Adenosyl-L-homocysteine => S-Ribosyl-L-homocysteine. S-Adenosyl-L-homocysteine + H2O <=> S-Ribosyl-L-homocysteine + Adenine (R00194, EC 3.2.2.9). Catalysed by adenosylhomocysteine nucleosidase: YYK_06635.
4) S-Ribosyl-L-homocysteine => L-Homocysteine. S-Ribosyl-L-homocysteine <=> (S)-4,5-Dihydroxypentane-2,3-dione + L-Homocysteine (R01291, EC 4.4.1.21). Catalysed by S-ribosylhomocysteine lyase: YYK_01800.
5) L-Homocysteine => L-Cystathionine. Reaction R10305. No gene is listed for this step.
6) L-Cystathionine <=> L-Cysteine. Reaction R01001. No gene is listed for this step.

## Further reactions
  5'-Methylthioadenosine => 5-Methylthio-D-ribose. 5'-Methylthioadenosine + H2O <=> Adenine + 5-Methylthio-D-ribose (R01401, EC 3.2.2.9). Catalysed by adenosylhomocysteine nucleosidase: YYK_06635.
  Methanethiol => L-Methionine. O-Acetyl-L-homoserine + Methanethiol <=> L-Methionine + Acetate (R00651, EC 2.5.1.49). Catalysed by O-acetylhomoserine (thiol)-lyase: YYK_04200.
  L-Homocysteine => L-Methionine. S-Methyl-L-methionine + L-Homocysteine <=> 2 L-Methionine (R11063, EC 2.1.1.10). Catalysed by homocysteine S-methyltransferase: mmuM (YYK_08740).
  L-Homoserine => O-Acetyl-L-homoserine. Acetyl-CoA + L-Homoserine <=> CoA + O-Acetyl-L-homoserine (R01776, EC 2.3.1.31). Catalysed by homoserine O-succinyltransferase/O-acetyltransferase: YYK_05425.
  O-Acetyl-L-homoserine => L-Homocysteine. O-Acetyl-L-homoserine + Hydrogen sulfide <=> L-Homocysteine + Acetate (R01287, EC 2.5.1.49). Catalysed by O-acetylhomoserine (thiol)-lyase: YYK_04200.
  O-Acetyl-L-homoserine => L-Homocysteine. O-Acetyl-L-homoserine + Thiosulfate + Thioredoxin + H+ <=> L-Homocysteine + Sulfite + Thioredoxin disulfide + Acetate (R02026). Catalysed by cystathionine gamma-synthase: YYK_06545; O-acetylhomoserine (thiol)-lyase: YYK_04200.
  O-Acetyl-L-homoserine => L-Cystathionine. O-Acetyl-L-homoserine + L-Cysteine <=> L-Cystathionine + Acetate (R03217, EC 2.5.1.48). Catalysed by cystathionine gamma-synthase: YYK_06545.
  O-Succinyl-L-homoserine => 2-Oxobutanoate. O-Succinyl-L-homoserine + H2O <=> 2-Oxobutanoate + Succinate + Ammonia (R00999, EC 2.5.1.48). Catalysed by cystathionine gamma-synthase: YYK_06545.
  2-Oxobutanoate <=> (S)-2-Aminobutanoate. (S)-2-Aminobutanoate + 2-Oxoglutarate <=> 2-Oxobutanoate + L-Glutamate (R10991, EC 2.6.1.42). Catalysed by branched-chain amino acid aminotransferase: YYK_03430.
  (S)-2-Aminobutanoate => gamma-L-Glutamyl-L-2-aminobutyrate. ATP + L-Glutamate + (S)-2-Aminobutanoate <=> ADP + Orthophosphate + gamma-L-Glutamyl-L-2-aminobutyrate (R10993, EC 6.3.2.2). Catalysed by glutamate---cysteine ligase: YYK_08465.
  O-Succinyl-L-homoserine => L-Homocysteine. O-Succinyl-L-homoserine + Hydrogen sulfide <=> L-Homocysteine + Succinate (R01288, EC 2.5.1.48). Catalysed by cystathionine gamma-synthase: YYK_06545.
  L-Cysteine <=> Pyruvate. L-Cysteine + H2O <=> Hydrogen sulfide + Pyruvate + Ammonia (R00782, EC 4.4.1.13). Catalysed by cysteine-S-conjugate beta-lyase: YYK_06540.
  Mercaptopyruvate => 3-Mercaptolactate. 3-Mercaptolactate + NAD+ <=> Mercaptopyruvate + NADH + H+ (R03104, EC 1.1.1.27). Catalysed by L-lactate dehydrogenase: ldh (YYK_04400).
  L-Cystine => Thiocysteine. L-Cystine + H2O <=> Pyruvate + Ammonia + Thiocysteine (R02408, EC 4.4.1.13). Catalysed by cysteine-S-conjugate beta-lyase: YYK_06540.
  L-Serine => Dehydroalanine. L-Serine <=> Dehydroalanine + H2O (R00590, EC 4.3.1.17). Catalysed by L-serine dehydratase: YYK_09390, YYK_09395.
  O-Phospho-L-serine <=> 3-Phosphonooxypyruvate. O-Phospho-L-serine + 2-Oxoglutarate <=> 3-Phosphonooxypyruvate + L-Glutamate (R04173, EC 2.6.1.52). Catalysed by phosphoserine aminotransferase: YYK_02955.
  3-Phosphonooxypyruvate <=> 3-Phospho-D-glycerate. 3-Phospho-D-glycerate + NAD+ <=> 3-Phosphonooxypyruvate + NADH + H+ (R01513, EC 1.1.1.95). Catalysed by D-3-phosphoglycerate dehydrogenase / 2-oxoglutarate reductase: YYK_02965.
  O-Phospho-L-serine => L-Cysteine. O-Phospho-L-serine + Hydrogen sulfide <=> L-Cysteine + Orthophosphate (R07274, EC 2.5.1.47). Catalysed by cysteine synthase: YYK_01870.
  L-Methionine S-oxide => L-Methionine. L-Methionine + Thioredoxin disulfide + H2O <=> L-Methionine S-oxide + Thioredoxin (R02025, EC 1.8.4.14). Catalysed by L-methionine (R)-S-oxide reductase: YYK_06875.

## Modules complete in this genome
  Cysteine biosynthesis, serine => cysteine (M00021)
  Methionine biosynthesis, aspartate => homoserine => methionine (M00017)
